796_or_mb1_mdr_rdr_dp_mb2_lib_bz_fix (JorgeAEP/JorgeEspejel_MasterThesis): Methionine Metabolism
Organism: an organism or community that the file does not name
20 reactions and 20 genes.
The model file names no subsystems; reactions are grouped by the subsystem or pathway that their identifiers have in BiGG, VMH, KEGG or MetaCyc, so a group may be only a fragment of its pathway.

1. Homoserine O trans acetylase (HSERTA), EC 2.3.1.31
   Acetyl-CoA + L-Homoserine → O Acetyl L homoserine + CoA  (cytosol)
   Genes: CPMLCC_03764 or CPMLCC_03968

2. O-succinylhomoserine lyase (H2S) (SHSL2r), EC 2.5.1.-, 2.5.1.48
   Hydrogen sulfide + O-Succinyl-L-homoserine ⇌ H+ + L-Homocysteine + Succinate  (cytosol)
   Genes: CPMLCC_01946

3. Adenosylhomocysteinase (AHCi), EC 3.3.1.1
   S-Adenosyl-L-homocysteine + H2O ⇌ Adenosine + L-Homocysteine  (cytosol)
   Genes: CPMLCC_01985 or CPMLCC_03795

4. Cystathionine beta synthase (CYSTS), EC 4.2.1.22
   L-Homocysteine + L-Serine → L-Cystathionine + H2O  (cytosol)
   Genes: CPMLCC_03611

5. Cystathionine g lyase (CYSTGL), EC 4.4.1.1
   L-Cystathionine + H2O → 2-Oxobutanoate + L-Cysteine + Ammonium  (cytosol)
   Genes: CPMLCC_03613

6. Cystathionine b-lyase (CYSTL), EC 4.4.1.8
   L-Cystathionine + H2O → L-Homocysteine + Ammonium + Pyruvate  (cytosol)
   Genes: CPMLCC_01003

7. Homocysteine S-methyltransferase (HCYSMT), EC 2.1.1.10
   S-Adenosyl-L-methionine + L-Homocysteine → S-Adenosyl-L-homocysteine + H+ + L-Methionine  (cytosol)
   Genes: CPMLCC_00059

8. S-adenosylhomocysteine nucleosidase (AHCYSNS), EC 3.2.2.9
   S-Adenosyl-L-homocysteine + H2O → Adenine + S-Ribosyl-L-homocysteine  (cytosol)
   Genes: CPMLCC_01985

9. S-ribosylhomocysteine cleavage enzyme (RHCCE), EC 4.4.1.21
   S-Ribosyl-L-homocysteine → 4,5-dihydroxy-2,3-pentanedione + L-Homocysteine  (cytosol)

10. 4,5-dihydroxy-2,3-pentanedione cyclization (spontaneous) (DHPTDCs2)
   4,5-dihydroxy-2,3-pentanedione → (2R,4S)-2-methyl-2,4-dihydroxydihydrofuran-3-one  (cytosol)
   Genes: none (spontaneous)

11. (2R,4S)-2-methyl-2,3,3,4-tetrahydroxytetrahydrofuran synthesis (spontaneous) (MTHTHFSs)
   H2O + (2R,4S)-2-methyl-2,4-dihydroxydihydrofuran-3-one → (2R,4S)-2-methyl-2,3,3,4-tetrahydroxytetrahydrofuran  (cytosol)
   Genes: none (spontaneous)

12. Methionine synthase (METS), EC 2.1.1.13
   5-Methyltetrahydrofolate + L-Homocysteine → H+ + L-Methionine + 5,6,7,8-Tetrahydrofolate  (cytosol)
   Genes: CPMLCC_00188

13. Methionine adenosyltransferase (METAT), EC 2.5.1.6
   ATP + H2O + L-Methionine → S-Adenosyl-L-methionine + Phosphate + Diphosphate  (cytosol)
   Genes: CPMLCC_03409

14. Cytosine 5 methyltransferase (CYTOM), EC 2.1.1.37
   S-Adenosyl-L-methionine + Cytosine ⇌ 5-Methylcytosine + S-Adenosyl-L-homocysteine + H+  (cytosol)

15. Methionine g lyase (METGL), EC 4.4.1.11
   H2O + L-Methionine → 2-Oxobutanoate + Methanethiol + Ammonium  (cytosol)
   Genes: CPMLCC_02576

16. Methionine oxidation (spontaneous) (METOX1s)
   Hydrogen peroxide + L-Methionine → H2O + L-Methionine Sulfoxide  (cytosol)
   Genes: none (spontaneous)

17. L-methionine-S-oxide reductase (METSOXR1), EC 1.8.4.13, 1.8.4.14
   L-Methionine Sulfoxide + Reduced thioredoxin → H2O + L-Methionine + Oxidized thioredoxin  (cytosol)
   Genes: CPMLCC_00068 or CPMLCC_02232 or CPMLCC_03701 or (CPMLCC_00068 and CPMLCC_02001) or (CPMLCC_00068 and CPMLCC_02308) or (CPMLCC_02001 and CPMLCC_03309) or (CPMLCC_02001 and CPMLCC_03701) or (CPMLCC_02308 and CPMLCC_03309) or (CPMLCC_02308 and CPMLCC_03701)

18. Methionine oxidation 2 (spontaneous) (METOX2s)
   Hydrogen peroxide + L-Methionine → H2O + L-methionine-R-sulfoxide  (cytosol)
   Genes: none (spontaneous)

19. L-methionine-R-sulfoxide reductase (METSOXR2), EC 1.8.4.14
   L-methionine-R-sulfoxide + Reduced thioredoxin → H2O + L-Methionine + Oxidized thioredoxin  (cytosol)
   Genes: CPMLCC_00068 or CPMLCC_03701 or (CPMLCC_00068 and CPMLCC_01887) or (CPMLCC_00068 and CPMLCC_02001) or (CPMLCC_00068 and CPMLCC_02308) or (CPMLCC_01887 and CPMLCC_03701) or (CPMLCC_02001 and CPMLCC_03309) or (CPMLCC_02001 and CPMLCC_03701) or (CPMLCC_02308 and CPMLCC_03309) or (CPMLCC_02308 and CPMLCC_03701)

20. MS_1
   L-Homocysteine + 5 Methyltetrahydropteroyltri L glutamate C25H36N8O12 ⇌ Tetrahydropteroyltri L glutamate C24H34N8O12 + L-Methionine  (cytosol)
   Genes: CPMLCC_00699